A KEGG organism pathway
Organism: Tichowtungia aerotolerans (Prokaryotes > Bacteria > Kiritimatiellota > Tichowtungia)
Projected from a reference pathway through KEGG orthologs, so not all of it need apply to this organism.

## Reaction sequence 1
1. Pyruvate => (S)-2-Acetolactate. (S)-2-Acetolactate + CO2 <=> 2 Pyruvate (R00226, EC 2.2.1.6). Catalysed by acetolactate synthase I/II/III large subunit: ilvB (GT409_11300); acetolactate synthase I/III small subunit: ilvN (GT409_11305).
2. (S)-2-Acetolactate <=> 3-Hydroxy-3-methyl-2-oxobutanoic acid (R05071, EC 1.1.1.86). Catalysed by ketol-acid reductoisomerase: ilvC (GT409_00830), ilvC (GT409_02335).
3. 3-Hydroxy-3-methyl-2-oxobutanoic acid => (R)-2,3-Dihydroxy-3-methylbutanoate. (R)-2,3-Dihydroxy-3-methylbutanoate + NADP+ <=> 3-Hydroxy-3-methyl-2-oxobutanoic acid + NADPH + H+ (R04440, EC 1.1.1.86). Catalysed by ketol-acid reductoisomerase: ilvC.
* Alternative to steps 2-3: (S)-2-Acetolactate => (R)-2,3-Dihydroxy-3-methylbutanoate. (R)-2,3-Dihydroxy-3-methylbutanoate + NADP+ <=> (S)-2-Acetolactate + NADPH + H+ (R04439, EC 1.1.1.86). Catalysed by ketol-acid reductoisomerase: ilvC.
4. (R)-2,3-Dihydroxy-3-methylbutanoate => 3-Methyl-2-oxobutanoic acid. (R)-2,3-Dihydroxy-3-methylbutanoate <=> 3-Methyl-2-oxobutanoic acid + H2O (R04441, EC 4.2.1.9). Catalysed by dihydroxy-acid dehydratase: ilvD (GT409_01440), ilvD (GT409_03665).
5. 3-Methyl-2-oxobutanoic acid <=> L-Valine. L-Valine + 2-Oxoglutarate <=> 3-Methyl-2-oxobutanoic acid + L-Glutamate (R01214, EC 2.6.1.42). Catalysed by branched-chain amino acid aminotransferase: ilvE (GT409_01935), GT409_02935.
6. New starting compound: 2-Oxobutanoate => (S)-2-Aceto-2-hydroxybutanoate. Pyruvate + 2-Oxobutanoate <=> (S)-2-Aceto-2-hydroxybutanoate + CO2 (R08648, EC 2.2.1.6). Catalysed by acetolactate synthase I/II/III large subunit: ilvB; acetolactate synthase I/III small subunit: ilvN.
7. (S)-2-Aceto-2-hydroxybutanoate <=> (R)-3-Hydroxy-3-methyl-2-oxopentanoate (R05069, EC 1.1.1.86). Catalysed by ketol-acid reductoisomerase: ilvC.
8. (R)-3-Hydroxy-3-methyl-2-oxopentanoate => (R)-2,3-Dihydroxy-3-methylpentanoate. (R)-2,3-Dihydroxy-3-methylpentanoate + NADP+ <=> (R)-3-Hydroxy-3-methyl-2-oxopentanoate + NADPH + H+ (R05068, EC 1.1.1.86). Catalysed by ketol-acid reductoisomerase: ilvC.
9. (R)-2,3-Dihydroxy-3-methylpentanoate => (S)-3-Methyl-2-oxopentanoic acid. (R)-2,3-Dihydroxy-3-methylpentanoate <=> (S)-3-Methyl-2-oxopentanoic acid + H2O (R05070, EC 4.2.1.9). Catalysed by dihydroxy-acid dehydratase: ilvD.
10. (S)-3-Methyl-2-oxopentanoic acid <=> L-Isoleucine. L-Isoleucine + 2-Oxoglutarate <=> (S)-3-Methyl-2-oxopentanoic acid + L-Glutamate (R02199, EC 2.6.1.42). Catalysed by branched-chain amino acid aminotransferase: ilvE, GT409_02935.

## Reaction sequence 2
1. Oxaloacetate + Acetyl-CoA => Citrate. Citrate + CoA <=> Acetyl-CoA + H2O + Oxaloacetate (R00351, EC 2.3.3.1). Catalysed by citrate synthase: GT409_10600.
2. Citrate => Isocitrate. Citrate <=> cis-Aconitate + H2O (R01325, EC 4.2.1.3). Catalysed by aconitate hydratase 2 / 2-methylisocitrate dehydratase: acnB (GT409_00285). Then: Isocitrate <=> cis-Aconitate + H2O (R01900, EC 4.2.1.3). Catalysed by aconitate hydratase 2 / 2-methylisocitrate dehydratase: acnB. Alternatively: Citrate <=> Isocitrate (R01324, EC 4.2.1.3). Catalysed by aconitate hydratase 2 / 2-methylisocitrate dehydratase: acnB.
3. Isocitrate => 2-Oxoglutarate. Isocitrate + NADP+ <=> Oxalosuccinate + NADPH + H+ (R01899, EC 1.1.1.42). Catalysed by isocitrate dehydrogenase: GT409_00100. Then: Oxalosuccinate <=> 2-Oxoglutarate + CO2 (R00268, EC 1.1.1.42). Catalysed by isocitrate dehydrogenase: GT409_00100. Alternatively: Isocitrate + NADP+ <=> 2-Oxoglutarate + CO2 + NADPH + H+ (R00267, EC 1.1.1.42). Catalysed by isocitrate dehydrogenase: GT409_00100.

## Reaction sequence 3
1. L-Glutamate => N-Acetyl-L-glutamate. Acetyl-CoA + L-Glutamate <=> CoA + N-Acetyl-L-glutamate (R00259, EC 2.3.1.1). Catalysed by glutamate N-acetyltransferase / amino-acid N-acetyltransferase: argJ (GT409_11695).
2. N-Acetyl-L-glutamate => N-Acetyl-L-glutamate 5-phosphate. ATP + N-Acetyl-L-glutamate <=> ADP + N-Acetyl-L-glutamate 5-phosphate (R02649, EC 2.7.2.8). Catalysed by acetylglutamate kinase: GT409_00840, argB (GT409_11690).
3. N-Acetyl-L-glutamate 5-phosphate => N-Acetyl-L-glutamate 5-semialdehyde. N-Acetyl-L-glutamate 5-semialdehyde + Orthophosphate + NADP+ <=> N-Acetyl-L-glutamate 5-phosphate + NADPH + H+ (R03443, EC 1.2.1.38). Catalysed by N-acetyl-gamma-glutamyl-phosphate reductase: GT409_14220.
4. N-Acetyl-L-glutamate 5-semialdehyde => N-Acetylornithine. N-Acetylornithine + 2-Oxoglutarate <=> N-Acetyl-L-glutamate 5-semialdehyde + L-Glutamate (R02283, EC 2.6.1.11). Catalysed by acetylornithine/N-succinyldiaminopimelate aminotransferase: GT409_11495.
5. N-Acetylornithine => L-Ornithine. N-Acetylornithine + H2O <=> Acetate + L-Ornithine (R00669, EC 3.5.1.16). Catalysed by acetylornithine deacetylase: GT409_05770. Alternatively: N-Acetylornithine + L-Glutamate <=> L-Ornithine + N-Acetyl-L-glutamate (R02282, EC 2.3.1.35). Catalysed by glutamate N-acetyltransferase / amino-acid N-acetyltransferase: argJ.

## Reaction sequence 4
1. 3-Methyl-2-oxobutanoic acid + Acetyl-CoA => alpha-Isopropylmalate. alpha-Isopropylmalate + CoA <=> Acetyl-CoA + 3-Methyl-2-oxobutanoic acid + H2O (R01213, EC 2.3.3.13). Catalysed by 2-isopropylmalate synthase: GT409_12405, GT409_12520.
2. alpha-Isopropylmalate => (2R,3S)-3-Isopropylmalate. alpha-Isopropylmalate <=> 2-Isopropylmaleate + H2O (R03968, EC 4.2.1.33). Catalysed by 3-isopropylmalate/(R)-2-methylmalate dehydratase large subunit: leuC (GT409_15615); 3-isopropylmalate/(R)-2-methylmalate dehydratase small subunit: leuD (GT409_15610). Then: (2R,3S)-3-Isopropylmalate <=> 2-Isopropylmaleate + H2O (R04001, EC 4.2.1.33). Catalysed by 3-isopropylmalate/(R)-2-methylmalate dehydratase large subunit: leuC; 3-isopropylmalate/(R)-2-methylmalate dehydratase small subunit: leuD.
3. (2R,3S)-3-Isopropylmalate => 4-Methyl-2-oxopentanoate. (2R,3S)-3-Isopropylmalate + NAD+ <=> (2S)-2-Isopropyl-3-oxosuccinate + NADH + H+ (R04426, EC 1.1.1.85). Catalysed by 3-isopropylmalate dehydrogenase: GT409_00945, leuB (GT409_04120). Then: 4-Methyl-2-oxopentanoate + CO2 <=> (2S)-2-Isopropyl-3-oxosuccinate (R01652). Non-enzymatic.

## Reaction sequence 5
1. Pyruvate + Thiamin diphosphate => 2-(alpha-Hydroxyethyl)thiamine diphosphate. Pyruvate + Thiamin diphosphate <=> 2-(alpha-Hydroxyethyl)thiamine diphosphate + CO2 (R00014, EC 1.2.4.1, 2.2.1.6). Catalysed by pyruvate dehydrogenase E1 component: aceE (GT409_11715); acetolactate synthase I/II/III large subunit: ilvB; acetolactate synthase I/III small subunit: ilvN.
2. 2-(alpha-Hydroxyethyl)thiamine diphosphate + Enzyme N6-(lipoyl)lysine <=> [Dihydrolipoyllysine-residue acetyltransferase] S-acetyldihydrolipoyllysine + Thiamin diphosphate (R03270, EC 1.2.4.1). Catalysed by pyruvate dehydrogenase E1 component: aceE.
3. [Dihydrolipoyllysine-residue acetyltransferase] S-acetyldihydrolipoyllysine => Acetyl-CoA + Enzyme N6-(dihydrolipoyl)lysine. Acetyl-CoA + Enzyme N6-(dihydrolipoyl)lysine <=> CoA + [Dihydrolipoyllysine-residue acetyltransferase] S-acetyldihydrolipoyllysine (R02569, EC 2.3.1.12). Catalysed by pyruvate dehydrogenase E2 component (dihydrolipoyllysine-residue acetyltransferase): GT409_11000, GT409_11720.
* Alternative to steps 1-3: Pyruvate => Acetyl-CoA. Pyruvate + CoA + NAD+ <=> Acetyl-CoA + CO2 + NADH + H+ (R00209, EC 1.2.1.104). Catalysed by pyruvate dehydrogenase E1 component: aceE; dihydrolipoyl dehydrogenase: lpdA (GT409_11005); pyruvate dehydrogenase E2 component (dihydrolipoyllysine-residue acetyltransferase): GT409_11000, GT409_11720. Alternatively: 2 Reduced ferredoxin + Acetyl-CoA + CO2 + 2 H+ <=> 2 Oxidized ferredoxin + Pyruvate + CoA (R01196, EC 1.2.7.1). Catalysed by pyruvate-ferredoxin/flavodoxin oxidoreductase: nifJ (GT409_09300). Alternatively: Pyruvate + CoA + Oxidized flavodoxin <=> Acetyl-CoA + CO2 + Reduced flavodoxin (R10866, EC 1.2.8.1). Catalysed by pyruvate-ferredoxin/flavodoxin oxidoreductase: nifJ.
4. Enzyme N6-(dihydrolipoyl)lysine => Enzyme N6-(lipoyl)lysine. Enzyme N6-(dihydrolipoyl)lysine + NAD+ <=> Enzyme N6-(lipoyl)lysine + NADH + H+ (R07618, EC 1.8.1.4). Catalysed by dihydrolipoyl dehydrogenase: lpdA.

## Reaction sequence 6 (genes listed for only part of it)
1. Pyruvate => (R)-2-Methylmalate. Reaction R07399. No gene is listed for this step.
2. (R)-2-Methylmalate => 2-Methylmaleate. (R)-2-Methylmalate <=> 2-Methylmaleate + H2O (R03896, EC 4.2.1.35). Catalysed by 3-isopropylmalate/(R)-2-methylmalate dehydratase large subunit: leuC; 3-isopropylmalate/(R)-2-methylmalate dehydratase small subunit: leuD.
3. 2-Methylmaleate => D-erythro-3-Methylmalate. 2-Methylmaleate + H2O <=> D-erythro-3-Methylmalate (R03898, EC 4.2.1.35). Catalysed by 3-isopropylmalate/(R)-2-methylmalate dehydratase large subunit: leuC; 3-isopropylmalate/(R)-2-methylmalate dehydratase small subunit: leuD.
4. D-erythro-3-Methylmalate => 2-Oxobutanoate. 2-Oxobutanoate + CO2 + NADH + H+ <=> D-erythro-3-Methylmalate + NAD+ (R00994, EC 1.1.1.85). Catalysed by 3-isopropylmalate dehydrogenase: GT409_00945, leuB.

## Further reactions
* L-Aspartate => 4-Phospho-L-aspartate. ATP + L-Aspartate <=> ADP + 4-Phospho-L-aspartate (R00480, EC 2.7.2.4). Catalysed by aspartate kinase: GT409_09465.
* 4-Phospho-L-aspartate => L-Aspartate 4-semialdehyde. L-Aspartate 4-semialdehyde + Orthophosphate + NADP+ <=> 4-Phospho-L-aspartate + NADPH + H+ (R02291, EC 1.2.1.11). Catalysed by aspartate-semialdehyde dehydrogenase: asd (GT409_08470).
* 2-Oxoglutarate => Succinyl-CoA. 2-Oxoglutarate + CoA + NAD+ <=> Succinyl-CoA + CO2 + NADH + H+ (R08549, EC 1.2.1.105). Catalysed by dihydrolipoyl dehydrogenase: lpdA.
* 2-Oxoadipate => Glutaryl-CoA. 2-Oxoadipate + CoA + NAD+ <=> Glutaryl-CoA + CO2 + NADH + H+ (R01933, EC 1.2.1.-). Catalysed by dihydrolipoyl dehydrogenase: lpdA.
* (S)-2-Acetolactate => (R)-Acetoin. (S)-2-Acetolactate <=> (R)-Acetoin + CO2 (R02948, EC 4.1.1.5). Catalysed by acetolactate decarboxylase: budA (GT409_02940).
* 3-Methyl-2-oxobutanoic acid => 2-Methylpropanoyl-CoA. 3-Methyl-2-oxobutanoic acid + CoA + NAD+ <=> 2-Methylpropanoyl-CoA + CO2 + NADH + H+ (R01210, EC 1.2.1.25). Catalysed by dihydrolipoyl dehydrogenase: lpdA; 2-oxoisovalerate dehydrogenase E1 component: GT409_01975, GT409_11010.
* 2-Oxobutanoate <=> (S)-2-Aminobutanoate. (S)-2-Aminobutanoate + 2-Oxoglutarate <=> 2-Oxobutanoate + L-Glutamate (R10991, EC 2.6.1.42). Catalysed by branched-chain amino acid aminotransferase: ilvE, GT409_02935.
* (S)-3-Methyl-2-oxopentanoic acid => (S)-2-Methylbutanoyl-CoA. (S)-3-Methyl-2-oxopentanoic acid + CoA + NAD+ <=> (S)-2-Methylbutanoyl-CoA + CO2 + NADH + H+ (R03171, EC 1.2.1.25). Catalysed by dihydrolipoyl dehydrogenase: lpdA; 2-oxoisovalerate dehydrogenase E1 component: GT409_01975, GT409_11010.
* alpha-Isopropylmalate => (2R,3S)-3-Isopropylmalate. (2R,3S)-3-Isopropylmalate <=> alpha-Isopropylmalate (R10170, EC 4.2.1.33). Catalysed by 3-isopropylmalate/(R)-2-methylmalate dehydratase large subunit: leuC; 3-isopropylmalate/(R)-2-methylmalate dehydratase small subunit: leuD.
* (2R,3S)-3-Isopropylmalate => 4-Methyl-2-oxopentanoate. (2R,3S)-3-Isopropylmalate + NAD+ <=> 4-Methyl-2-oxopentanoate + CO2 + NADH + H+ (R10052, EC 1.1.1.85). Catalysed by 3-isopropylmalate dehydrogenase: GT409_00945, leuB.
* 4-Methyl-2-oxopentanoate <=> L-Leucine. L-Leucine + 2-Oxoglutarate <=> 4-Methyl-2-oxopentanoate + L-Glutamate (R01090, EC 2.6.1.42). Catalysed by branched-chain amino acid aminotransferase: ilvE, GT409_02935.
* 4-Methyl-2-oxopentanoate => 3-Methylbutanoyl-CoA. 4-Methyl-2-oxopentanoate + CoA + NAD+ <=> 3-Methylbutanoyl-CoA + CO2 + NADH + H+ (R01651, EC 1.2.1.25). Catalysed by dihydrolipoyl dehydrogenase: lpdA; 2-oxoisovalerate dehydrogenase E1 component: GT409_01975, GT409_11010.
* 2-(2'-Methylthio)ethylmalic acid <=> 3-(2'-Methylthio)ethylmalic acid (R08620, EC 4.2.1.170). Catalysed by 3-isopropylmalate/(R)-2-methylmalate dehydratase large subunit: leuC.
* Links 2-Oxo-5-methylthiopentanoic acid and Homomethionine. 2-Oxo-5-methylthiopentanoic acid + L-Amino acid <=> Homomethionine + 2-Oxo acid (R08622, EC 2.6.1.-). Catalysed by branched-chain amino acid aminotransferase: ilvE, GT409_02935.
* 2-(3'-Methylthio)propylmalic acid <=> 3-(3'-Methylthio)propylmalic acid (R08624, EC 4.2.1.170). Catalysed by 3-isopropylmalate/(R)-2-methylmalate dehydratase large subunit: leuC.
* Links 2-Oxo-6-methylthiohexanoic acid and Dihomomethionine. 2-Oxo-6-methylthiohexanoic acid + L-Amino acid <=> Dihomomethionine + 2-Oxo acid (R08626, EC 2.6.1.-). Catalysed by branched-chain amino acid aminotransferase: ilvE, GT409_02935.
* 2-(4'-Methylthio)butylmalic acid <=> 3-(4'-Methylthio)butylmalic acid (R08628, EC 4.2.1.170). Catalysed by 3-isopropylmalate/(R)-2-methylmalate dehydratase large subunit: leuC.
* 2-(5'-Methylthio)pentylmalic acid <=> 3-(5'-Methylthio)pentylmalic acid (R08634, EC 4.2.1.170). Catalysed by 3-isopropylmalate/(R)-2-methylmalate dehydratase large subunit: leuC.
* 2-(6'-Methylthio)hexylmalic acid <=> 3-(6'-Methylthio)hexylmalic acid (R08641, EC 4.2.1.170). Catalysed by 3-isopropylmalate/(R)-2-methylmalate dehydratase large subunit: leuC.
* 2-(7'-Methylthio)heptylmalic acid <=> 3-(7'-Methylthio)heptylmalic acid (R08645, EC 4.2.1.170). Catalysed by 3-isopropylmalate/(R)-2-methylmalate dehydratase large subunit: leuC.

This pathway is 2-Oxocarboxylic acid metabolism - Tichowtungia aerotolerans.
KEGG pathway taer01210
Class: Pathway map

2-Oxocarboxylic acids, also called 2-oxo acids and alpha-keto acids, are the most elementary set of metabolites that includes pyruvate (2-oxopropanoate), 2-oxobutanoate, oxaloacetate (2-oxosuccinate) and 2-oxoglutarate. This diagram illustrates the architecture of chain extension and modification reaction modules for 2-oxocarboxylic acids. The chain extension module RM001 is a tricarboxylic pathway where acetyl-CoA derived carbon is used to extend the chain length by one. The chain modification modules RM002 (including RM032) and RM033, together with a reductive amination step (RC00006 or RC00036), generate basic and branched-chain amino acids, respectively. The modification module RM030 is used in the biosynthesis of glucosinolates, a class of plant secondary metabolites, for conversion to oxime followed by addition of thio-glucose moiety. Furthermore, the chain extension from 2-oxoadipate to 2-oxosuberate is followed by coenzyme B biosynthesis in methonogenic archaea.

## Modules complete in this genome
* Valine/isoleucine biosynthesis, pyruvate => valine / 2-oxobutanoate => isoleucine (M00019)
* Ornithine biosynthesis, glutamate => ornithine (M00028)
* Citrate cycle, first carbon oxidation, oxaloacetate => 2-oxoglutarate (M00010)
* Leucine biosynthesis, 2-oxoisovalerate => 2-oxoisocaproate (M00432)
* Pyruvate oxidation, pyruvate => acetyl-CoA (M00307)

## Related pathways
* Citrate cycle (TCA cycle); Arginine biosynthesis; Alanine, aspartate and glutamate metabolism; Glycine, serine and threonine metabolism; Cysteine and methionine metabolism; Valine, leucine and isoleucine biosynthesis; Lysine biosynthesis; Lysine degradation; Pyruvate metabolism; Propanoate metabolism; Methane metabolism
